Sinorhizobium_meliloti_1021_SEED_model (diCenzo-GC/S_meliloti_TnSeq_redundancy): Glycine, serine and threonine metabolism
Organism: Sinorhizobium meliloti 1021
32 reactions and 57 genes.
The model file names no subsystems; reactions are grouped by the subsystem or pathway that their identifiers have in BiGG, VMH, KEGG or MetaCyc, so a group may be only a fragment of its pathway.

reaction | equation | compartment | EC | gene rule | PMID
rxn00433_c0: Sarcosine:oxygen oxidoreductase (demethylating) | H2O + Sarcosine + O2 => Formaldehyde + H2O2 + Glycine | cytosol_0 | 1.5.3.1 | smc03931 and smc03933 | -
rxn00541_c0: L-Threonine acetaldehyde-lyase | L-Threonine <=> Acetaldehyde + Glycine | cytosol_0 | 4.1.2.5 | smc04029 | -
rxn06377_c0: glycine:lipoylprotein oxidoreductase (decarboxylating and | H+ + Lipoylprotein + Glycine => CO2 + S-Aminomethyldihydrolipoylprotein | cytosol_0 | 1.4.4.2 | smc02049 | -
rxn06600_c0: S-aminomethyldihydrolipoylprotein:(6S)-tetrahydrofolate | Tetrahydrofolate + S-Aminomethyldihydrolipoylprotein => NH3 + 5-10-Methylenetetrahydrofolate + Dihydrolipolprotein | cytosol_0 | 2.1.2.10 | smc02048 and smc02047 | -
rxn00692_c0: 5,10-Methylenetetrahydrofolate:glycine hydroxymethyltransferase | H2O + 5-10-Methylenetetrahydrofolate + Glycine <=> Tetrahydrofolate + L-Serine | cytosol_0 | 2.1.2.1 | sma2135 or smc01770 | -
rxn01964_c0: L-Serine hydro-lyase (adding indoleglycerol-phosphate) | Indoleglycerol phosphate + L-Serine => L-Tryptophan + Glyceraldehyde3-phosphate + H2O | cytosol_0 | 4.2.1.20 | smc02765 and smc02766 | -
rxn00422_c0: L-Serine:pyruvate aminotransferase | Pyruvate + L-Serine <=> Hydroxypyruvate + L-Alanine | cytosol_0 | 2.6.1.51 | sma1495 and sma1495 | -
rxn01011_c0: D-Glycerate:NADP+ 2-oxidoreductase | NAD + Glycerate <=> H+ + Hydroxypyruvate + NADH | cytosol_0 | 1.1.1.29 | smc00340 or sma2137 or smc02849 or smc01943 or smb20535 | -
rxn01013_c0: D-Glycerate:NADP+ 2-oxidoreductase | NADP + Glycerate <=> H+ + Hydroxypyruvate + NADPH | cytosol_0 | 1.1.1.79 | smc00340 or sma2137 or smc02849 or smc01943 or smb20535 | -
rxn01011: D-Glycerate:NADP+ 2-oxidoreductase | NAD + Glycerate <=> NADH + H+ + Hydroxypyruvate | cytosol_0 | 1.1.1.81 | smc04389 or smb20678 or sma1406 | -
rxn00165_c0: L-serine ammonia-lyase | L-Serine => Pyruvate + NH3 | cytosol_0 | 4.3.1.17 | smc01256 | -
rxn06493_c0: dihydrolipoylprotein:NAD+ oxidoreductase | NAD + Dihydrolipolprotein <=> H+ + NADH + Lipoylprotein | cytosol_0 | 1.8.1.4 | smc02048 and smc02049 | -
rxn00269_c0: Aminoacetic acid:oxygen oxidoreductase (deaminating) | H2O + O2 + Glycine => NH3 + Glyoxalate + H2O2 | cytosol_0 | 1.4.3.3 | smb20877 or smb20616 | -
rxn00599_c0: Succinyl-CoA:glycine C-succinyl-transferase(decarboxylating) | H+ + Succinyl-CoA + Glycine => 5-Aminolevulinate + CO2 + CoA | cytosol_0 | 2.3.1.37 | smc03104 | -
rxn00274_c0: Succinyl-CoA:glycine C-succinyl-transferase(decarboxylating) | Glycine + Acetyl-CoA <=> L-2-Amino-acetoacetate + CoA | cytosol_0 | 2.3.1.29 | smc01565 | -
rxn01068_c0: L-Threonine:NAD+ oxidoreductase | L-Threonine + NAD <=> L-2-Amino-acetoacetate + H+ + NADH | cytosol_0 | 1.1.1.103 | smc01564 | -
rxn01302_c0: L-Homoserine:NADP+ oxidoreductase | NADP + L-Homoserine <=> H+ + L-Aspartate4-semialdehyde + NADPH | cytosol_0 | 1.1.1.3 | smc00293 | -
rxn01301_c0: L-Homoserine:NAD+ oxidoreductase | NAD + L-Homoserine <=> H+ + L-Aspartate4-semialdehyde + NADH | cytosol_0 | 1.1.1.3 | smc00293 | -
rxn04786: L-2,4-diaminobutyrate:2-oxoglutarate 4-aminotransferase | L-Glutamate + L-Aspartate4-semialdehyde <=> 2-Oxoglutarate + L-2,4-Diaminobutyrate | cytosol_0 | 2.6.1.76 | sma2400 | -
rxn02914_c0: 3-Phosphoserine:2-oxoglutarate aminotransferase | phosphoserine + 2-Oxoglutarate <=> 3-Phosphonooxypyruvate + L-Glutamate | cytosol_0 | 2.6.1.52 | smc00640 | -
rxn01101_c0: 3-Phospho-D-glycerate:NAD+ 2-oxidoreductase | NAD + 3-Phosphoglycerate <=> H+ + NADH + 3-Phosphonooxypyruvate | cytosol_0 | 1.1.1.95 | smc04462 or sma1838 or smc01622 or smb20113 or sma0085 or smc02045 or smc02828 or sma0510 or smc00641 or sma1347 | -
rxn07465: L-2,4-diaminobutanoate carboxy-lyase | H+ + L-2,4-Diaminobutyrate <=> CO2 + 1,3-Propanediamine | cytosol_0 | 4.1.1.86 | sma2402 | -
rxn01300_c0: ATP:L-homoserine O-phosphotransferase | ATP + L-Homoserine <=> O-Phospho-L-homoserine + ADP | cytosol_0 | 2.7.1.39 | sma1760 or smc00017 | -
rxn01069_c0: O-Phospho-L-homoserine phospho-lyase (adding water) | H2O + O-Phospho-L-homoserine => L-Threonine + H+ + Phosphate | cytosol_0 | 4.2.99.2 | sma0485 or smc00077 | -
rxn00737_c0: L-threonine ammonia-lyase | L-Threonine => NH3 + 2-Oxobutyrate | cytosol_0 | 4.3.1.19 | (smb20432 or sma1872) or smc00936 | -
rxn00337_c0: ATP:L-aspartate 4-phosphotransferase | H+ + ATP + L-Aspartate <=> 4-Phospho-L-aspartate + ADP | cytosol_0 | 2.7.2.4 | smc02438 | -
rxn01643_c0: L-Aspartate-4-semialdehyde:NADP+ oxidoreductase (phosphorylating) | 4-Phospho-L-aspartate + NADPH => NADP + L-Aspartate4-semialdehyde + Phosphate | cytosol_0 | 1.2.1.11 | smc04410 | -
rxn00420_c0: L-O-Phosphoserine phosphohydrolase | phosphoserine + H2O => H+ + Phosphate + L-Serine | cytosol_0 | 3.1.3.3 | smc01494 | -
rxn10770_c0: choline dehydrogenase | NAD + Choline <=> H+ + NADH + Betaine aldehyde | cytosol_0 | 1.1.1.1 | sma1414 or smc03116 or smc00093 or smc04390 or sma2025 | -
rxn01867_c0: p-cumic alcohol:NAD+ oxidoreductase | H2O + NAD + Betaine aldehyde => 2 H+ + BET + NADH | cytosol_0 | 1.2.1.8 | sma1731 or smc00094 | -
rxn02028_c0: Trimethylaminoacetate:L-homosysteine S-methyltransferase | BET + Homocysteine => L-Methionine + Dimethylglycine | cytosol_0 | 2.1.1.5 | smc04325 | -
rxn01868_c0: p-Cumic alcohol:NADP+ oxidoreductase | NADP + H2O + Betaine aldehyde => 2 H+ + BET + NADPH | cytosol_0 | 1.2.1.8 | sma1731 or smc00094 | -

Genes: smc04029, smc03931, smc03933, smc00293, smc00340, sma2137, smc02849, smc01943, smb20535, smc04462, sma1838, smc01622, smb20113, sma0085, smc02045, smc02828, sma0510, smc00641, sma1347, smb20432, sma1872, smc00936, smc02049, sma0485, smc00077, smc02765, smc02766, sma1731, smc00094, sma1495, smc04325, smb20877, smb20616, smc00640, sma1760, smc00017, sma2135, smc01770, smc03104, smc01256, smc01565, smc02438, smc02048, smc02047, smc04410, smc01564, smc01494, sma1414, smc03116, smc00093, smc04390, sma2025, smc04389, smb20678, sma1406, sma2400, sma2402